AGORA2 Escherichia coli O104 H4 str C236 11: Beta-alanine metabolism
Organism: Escherichia coli O104 H4 str C236 11
8 reactions and 20 genes.

- 4-Aminobutanal + H2O + NAD+ → 4-Aminobutanoate + 2 H+ + NADH in the cytosol. Aminobutyraldehyde Dehydrogenase (EC 1.2.1.-, 1.2.1.19, 1.2.1.3), encoded by (WP_000115944.1 or EUBG_RS29435 or WP_000183978.1 or WP_000153502.1 or WP_001075711.1) or EUBG_RS15730 or (WP_001289162.1 or WP_000799956.1 or EUBG_RS04705) or EUBG_RS15855.
- 4-Aminobutanal + H2O + NADP+ ⇌ 4-Aminobutanoate + 2 H+ + NADPH in the cytosol. 4-Aminobutyraldehyde:nad[c]+ oxidoreductase (EC 1.2.1.3), encoded by WP_000153502.1 or WP_001075711.1 or EUBG_RS29435 or WP_000115944.1 or WP_000183978.1.
- L-aspartate + H+ → beta-alanine + CO2 in the cytosol. Aspartate 1-Decarboxylase (EC 4.1.1.11, 4.1.1.15), encoded by 1048256.3.459.peg.
- Anserine + H2O ⇌ 3-Methylhistidine + beta-alanine in the cytosol. beta-Alanyl-N(pai)-methyl-L-histidine hydrolase, encoded by WP_000444561.1.
- beta-Alanopine + H2O + NAD+ ⇌ beta-alanine + H+ + NADH + Pyruvate in the cytosol. N-(D-1-carboxyethyl)-beta-alanine:NAD+ oxidoreductase(beta-alanine-forming), encoded by EUBG_RS23470 or WP_000624375.1 or EUBG_RS03395.
- H2O + N-Acetyl-beta-alanine ⇌ Acetate + beta-alanine in the cytosol. N-Acetyl-beta-alanine amidohydrolase, encoded by EUBG_RS20450 or WP_001307408.1 or WP_000271147.1.
- beta-Alanyl-CoA ⇌ H+ + Ammonium + acryloyl-CoA(4-) in the cytosol. beta-Alanyl-CoA cmmonia-lyase, encoded by WP_001230081.1 or EUBG_RS01665.
- beta-Aminopropion aldehyde + H2O + NAD+ → beta-alanine + 2 H+ + NADH in the cytosol. Beta-Aminopropion Aldehyde:NAD+ Oxidoreductase, encoded by (EUBG_RS29435 or WP_000115944.1 or WP_000183978.1 or WP_001075711.1 or WP_000153502.1) or EUBG_RS15855.